Cardiolipin Biosynthesis CL(20:3(11Z,14Z,17Z)/16:1(9Z)/18:0/20:4(5Z,8Z,11Z,14Z)) (SMP0688580)

Organism: Rattus norvegicus
Category: Metabolite Pathway / Metabolic
Propagated by homology from SMP0236243

Summary:
Cardiolipin (CL) is an important component of the inner mitochondrial membrane where it constitutes about 20% of the total lipid composition. It is essential for the optimal function of numerous enzymes that are involved in mitochondrial energy metabolism (Wikipedia). Cardiolipin biosynthesis occurs mainly in the mitochondria, but there also exists an alternative synthesis route for CDP-diacylglycerol that takes place in the endoplasmic reticulum. This second route may supplement this pathway. All membrane-localized enzymes are coloured dark green in the image. First, dihydroxyacetone phosphate (or glycerone phosphate) from glycolysis is used by the cytosolic enzyme glycerol-3-phosphate dehydrogenase [NAD(+)] to synthesize sn-glycerol 3-phosphate. Second, the mitochondrial outer membrane enzyme glycerol-3-phosphate acyltransferase esterifies an acyl-group to the sn-1 position of sn-glycerol 3-phosphate to form 1-acyl-sn-glycerol 3-phosphate (lysophosphatidic acid or LPA). Third, the enzyme 1-acyl-sn-glycerol-3-phosphate acyltransferase converts LPA into phosphatidic acid (PA or 1,2-diacyl-sn-glycerol 3-phosphate) by esterifying an acyl-group to the sn-2 position of the glycerol backbone. PA is then transferred to the inner mitochondrial membrane to continue cardiolipin synthesis. Fourth, magnesium-dependent phosphatidate cytidylyltransferase catalyzes the conversion of PA into CDP-diacylglycerol. Fifth, CDP-diacylglycerol--glycerol-3-phosphate 3-phosphatidyltransferase synthesizes phosphatidylglycerophosphate (PGP). Sixth, phosphatidylglycerophosphatase and protein-tyrosine phosphatase dephosphorylates PGP to form phosphatidylglycerol (PG). Last, cardiolipin synthase catalyzes the synthesis of cardiolipin by transferring a phosphatidyl group from a second CDP-diacylglycerol to PG. It requires a divalent metal cation cofactor.

References:
PMID 15057822, PMID 22673903, PMID 15489334, PMID 15632090